One subsystem of Serinicoccus-marinus (paromita98/RECONSTRUCTION-OF-GENOME-SCALE-METABOLIC-MODEL), a genome-scale metabolic model of Serinicoccus marinus: 5 reactions.

reaction | equation | compartment | EC | gene rule | PMID
3-cis-Dodecenoyl-CoA delta3-cis-delta2-trans-isomerase | (3Z)-Dodecenoyl-CoA ⇌ H+ + (2E)-Dodecenoyl-CoA | cytosol | 5.3.3.8 | - | -
cis,cis-3,6-Dodecadienoyl-CoA delta3-cis-delta2-trans-isomerase | cis,cis-3,6-Dodecadienoyl-CoA ⇌ trans,cis-Lauro-2,6-dienoyl-CoA | cytosol | 5.3.3.8 | - | -
hexadecenoyl-coa cis-trans isomerization | Hexadecenoyl-CoA → H+ + (2E)-Hexadecenoyl-CoA | cytosol | 5.3.3.8 | - | -
Octadecenoyl-coa cis-trans isomerization | Octadecenoyl-CoA → (2E)-Octadecenoyl-CoA | cytosol | 5.3.3.8 | - | -
tetradecenoyl-coa cis-trans isomerization | Tetradecenoyl-CoA → H+ + (2E)-Tetradecenoyl-CoA | cytosol | 5.3.3.8 | - | -

Subsystem: fatty acid beta-oxidation III (unsaturated, odd number)